Fischerella-sp-NIES-3754 (paromita98/RECONSTRUCTION-OF-GENOME-SCALE-METABOLIC-MODEL): Entner-Doudoroff pathway II (non-phosphorylative)
Organism: an organism or community that the file does not name
18 reactions and 3 genes.

1. D-Glucono-1,5-lactone lactonohydrolase, EC 3.1.1.17
   H2O + Gluconolactone → H+ + GLCN  (cytosol)

2. D-gluconate hydro-lyase (2-dehydro-3-deoxy-D-gluconate-forming), EC 4.2.1.140, 4.2.1.39
   GLCN → H2O + 2-keto-3-deoxygluconate  (cytosol)
   Genes: NZ_AP017305_1_7929_6259

3. L-Arabinono-1,5-lactone lactonohydrolase, EC 3.1.1.17
   H2O + L-Arabinono-1,5-lactone → H+ + L-Arabinonate  (cytosol)

4. L-Gulono-1,4-lactone lactonohydrolase, EC 3.1.1.17
   H2O + L-Gulonolactone ⇌ H+ + Gulonate  (cytosol)

5. epsilon-Caprolactone lactonohydrolase, EC 3.1.1.17
   H2O + 2-Oxepanone → H+ + 6-Hydroxyhexanoate  (cytosol)

6. 3-Phospho-D-erythronate hydro-lyase, EC 4.2.1.11
   3-Phospho-D-erythronate ⇌ H2O + Phosphoenol-4-deoxy-3-tetrulosonate  (cytosol)
   Genes: NZ_AP017305_1_2260896_2262164

7. L-Dehydroascorbate lactonohydrolase, EC 3.1.1.17
   H2O + Dehydroascorbate → 2,3-Dioxo-L-gulonate  (cytosol)

8. pyruvate ferredoxin oxidoreductase, EC 1.2.7.1
   H+ + CO2 + Acetyl-CoA + 2 Reducedferredoxin ⇌ Pyruvate + CoA + 2 Oxidizedferredoxin  (cytosol)

9. ATP:(R)-glycerate 2-phosphotransferase, EC 2.7.1.165
   ATP + Glycerate → H+ + ADP + 2-Phospho-D-glycerate  (cytosol)

10. 2-phospho-D-glycerate hydro-lyase (phosphoenolpyruvate-forming), EC 4.2.1.11
   2-Phospho-D-glycerate ⇌ H2O + Phosphoenolpyruvate  (cytosol)
   Genes: NZ_AP017305_1_2260896_2262164

11. ATP:pyruvate 2-O-phosphotransferase, EC 2.7.1.40
   H+ + ADP + Phosphoenolpyruvate → Pyruvate + ATP  (cytosol)
   Genes: NZ_AP017305_1_3934811_3933078

12. GTP:pyruvate 2-O-phosphotransferase, EC 2.7.1.40
   H+ + Phosphoenolpyruvate + GDP → Pyruvate + GTP  (cytosol)
   Genes: NZ_AP017305_1_3934811_3933078

13. CTP:pyruvate 2-O-phosphotransferase, EC 2.7.1.40
   H+ + Phosphoenolpyruvate + CDP → Pyruvate + CTP  (cytosol)
   Genes: NZ_AP017305_1_3934811_3933078

14. UTP:pyruvate 2-O-phosphotransferase, EC 2.7.1.40
   H+ + UDP + Phosphoenolpyruvate → Pyruvate + UTP  (cytosol)
   Genes: NZ_AP017305_1_3934811_3933078

15. ITP:pyruvate 2-O-phosphotransferase, EC 2.7.1.40
   H+ + Phosphoenolpyruvate + IDP → Pyruvate + ITP  (cytosol)
   Genes: NZ_AP017305_1_3934811_3933078

16. dATP:pyruvate 2-O-phosphotransferase, EC 2.7.1.40
   H+ + Phosphoenolpyruvate + dADP → Pyruvate + dATP  (cytosol)
   Genes: NZ_AP017305_1_3934811_3933078

17. dGTP:pyruvate 2-O-phosphotransferase, EC 2.7.1.40
   H+ + Phosphoenolpyruvate + dGDP → Pyruvate + dGTP  (cytosol)
   Genes: NZ_AP017305_1_3934811_3933078

18. NTP:pyruvate O2-phosphotransferase, EC 2.7.1.40
   H+ + Phosphoenolpyruvate + NDP → Pyruvate + NTP  (cytosol)
   Genes: NZ_AP017305_1_3934811_3933078